Amino sugar and nucleotide sugar metabolism in an organism or community that the file does not name
Subsystem of bin9.mdl (vicru93/Community-scale-metabolic-modelling-in-AD), a genome-scale metabolic model of an organism or community that the file does not name. It holds 9 reactions and 12 genes.
The model file names no subsystems; reactions are grouped by the subsystem or pathway that their identifiers have in BiGG, VMH, KEGG or MetaCyc, so a group may be only a fragment of its pathway.

- Acetyl-CoA + D-Glucosamine1-phosphate -> CoA + H+ + N-Acetyl-D-glucosamine1-phosphate in the cytosol. Acetyl-CoA:D-glucosamine-1-phosphate N-acetyltransferase (EC 2.3.1.157), encoded by bin9_SPAdes_re-assembly_contigs.fa_assembly.RAST.CDS.395.
- UTP + N-Acetyl-D-glucosamine1-phosphate -> PPi + UDP-N-acetylglucosamine in the cytosol. UTP:N-acetyl-alpha-D-glucosamine-1-phosphate uridylyltransferase (EC 2.7.7.23), encoded by bin9_SPAdes_re-assembly_contigs.fa_assembly.RAST.CDS.395 or (bin9_SPAdes_re-assembly_contigs.fa_assembly.RAST.CDS.2197_mRNA and bin9_SPAdes_re-assembly_contigs.fa_assembly.RAST.CDS.2197).
- H2O + UDP-N-acetylglucosamine -> UDP + N-Acetyl-D-mannosamine in the cytosol. UDP-N-acetyl-D-glucosamine 2-epimerase (EC 5.1.3.14, 3.2.1.183), encoded by bin9_SPAdes_re-assembly_contigs.fa_assembly.RAST.CDS.1646 and bin9_SPAdes_re-assembly_contigs.fa_assembly.RAST.CDS.1646_mRNA.
- H2O + Phosphoenolpyruvate + N-Acetyl-D-mannosamine -> Phosphate + Neu5Ac in the cytosol. phosphoenolpyruvate:N-acetyl-D-mannosamine C-(1-carboxyvinyl)transferase (phosphate-hydrolysing, 2-carboxy-2-oxoethyl-forming) (EC 4.1.3.19, 2.5.1.56), encoded by bin9_SPAdes_re-assembly_contigs.fa_assembly.RAST.CDS.1014.
- UDP-N-acetylglucosamine <-> UDP-N-acetyl-D-mannosamine in the cytosol. UDP-N-acetyl-D-glucosamine 2-epimerase (EC 5.1.3.14), encoded by bin9_SPAdes_re-assembly_contigs.fa_assembly.RAST.CDS.1646 and bin9_SPAdes_re-assembly_contigs.fa_assembly.RAST.CDS.1646_mRNA.
- H2O + 2 NAD + UDP-N-acetyl-D-mannosamine <-> 2 NADH + 3 H+ + UDP-N-acetyl-D-mannosaminouronate in the cytosol. UDP-N-acetyl-D-mannosamine:NAD+ 1-oxidoreductase (EC 1.1.1.336, 1.1.1.-), encoded by (bin9_SPAdes_re-assembly_contigs.fa_assembly.RAST.CDS.857_mRNA and bin9_SPAdes_re-assembly_contigs.fa_assembly.RAST.CDS.857) or bin9_SPAdes_re-assembly_contigs.fa_assembly.RAST.CDS.857.
- H2O + 2 NAD + UDP-N-acetylglucosamine <-> 2 NADH + 3 H+ + UDP-N-acetyl-D-glucosaminouronate in the cytosol. UDP-N-acetyl-D-glucosamine:NAD+ 6-oxidoreductase (EC 1.1.1.136), encoded by bin9_SPAdes_re-assembly_contigs.fa_assembly.RAST.CDS.2127_mRNA and bin9_SPAdes_re-assembly_contigs.fa_assembly.RAST.CDS.2127.
- UDP-N-acetylglucosamine -> UDP-N-acetyl-D-galactosamine in the cytosol. UDP-N-acetyl-D-glucosamine 4-epimerase (EC 5.1.3.2, 5.1.3.7), no gene assigned.
- D-Glucosamine1-phosphate <-> D-Glucosamine phosphate in the cytosol. D-Glucosamine 1-phosphate 1,6-phosphomutase (EC 5.4.2.10), encoded by bin9_SPAdes_re-assembly_contigs.fa_assembly.RAST.CDS.396 and bin9_SPAdes_re-assembly_contigs.fa_assembly.RAST.CDS.396_mRNA.

Genes: bin9_SPAdes_re-assembly_contigs.fa_assembly.RAST.CDS.1646, bin9_SPAdes_re-assembly_contigs.fa_assembly.RAST.CDS.1646_mRNA, bin9_SPAdes_re-assembly_contigs.fa_assembly.RAST.CDS.857_mRNA, bin9_SPAdes_re-assembly_contigs.fa_assembly.RAST.CDS.857, bin9_SPAdes_re-assembly_contigs.fa_assembly.RAST.CDS.1014, bin9_SPAdes_re-assembly_contigs.fa_assembly.RAST.CDS.2127_mRNA, bin9_SPAdes_re-assembly_contigs.fa_assembly.RAST.CDS.2127, bin9_SPAdes_re-assembly_contigs.fa_assembly.RAST.CDS.395, bin9_SPAdes_re-assembly_contigs.fa_assembly.RAST.CDS.396, bin9_SPAdes_re-assembly_contigs.fa_assembly.RAST.CDS.396_mRNA, bin9_SPAdes_re-assembly_contigs.fa_assembly.RAST.CDS.2197_mRNA, bin9_SPAdes_re-assembly_contigs.fa_assembly.RAST.CDS.2197